Cardiolipin Biosynthesis CL(8:0/18:0/20:0/i-22:0) (PW325500)

Organism: Mus musculus
Category: Metabolic
Propagated by homology from PW241223

Summary
Cardiolipin (CL) is an important component of the inner mitochondrial membrane where it constitutes about 20% of the total lipid composition. It is essential for the optimal function of numerous enzymes that are involved in mitochondrial energy metabolism (Wikipedia). Cardiolipin biosynthesis occurs mainly in the mitochondria, but there also exists an alternative synthesis route for CDP-diacylglycerol that takes place in the endoplasmic reticulum. This second route may supplement this pathway. All membrane-localized enzymes are coloured dark green in the image. First, dihydroxyacetone phosphate (or glycerone phosphate) from glycolysis is used by the cytosolic enzyme glycerol-3-phosphate dehydrogenase [NAD(+)] to synthesize sn-glycerol 3-phosphate. Second, the mitochondrial outer membrane enzyme glycerol-3-phosphate acyltransferase esterifies an acyl-group to the sn-1 position of sn-glycerol 3-phosphate to form 1-acyl-sn-glycerol 3-phosphate (lysophosphatidic acid or LPA). Third, the enzyme 1-acyl-sn-glycerol-3-phosphate acyltransferase converts LPA into phosphatidic acid (PA or 1,2-diacyl-sn-glycerol 3-phosphate) by esterifying an acyl-group to the sn-2 position of the glycerol backbone. PA is then transferred to the inner mitochondrial membrane to continue cardiolipin synthesis. Fourth, magnesium-dependent phosphatidate cytidylyltransferase catalyzes the conversion of PA into CDP-diacylglycerol. Fifth, CDP-diacylglycerol--glycerol-3-phosphate 3-phosphatidyltransferase synthesizes phosphatidylglycerophosphate (PGP). Sixth, phosphatidylglycerophosphatase and protein-tyrosine phosphatase dephosphorylates PGP to form phosphatidylglycerol (PG). Last, cardiolipin synthase catalyzes the synthesis of cardiolipin by transferring a phosphatidyl group from a second CDP-diacylglycerol to PG. It requires a divalent metal cation cofactor.

Reactions among these elements
1. Dihydroxyacetone phosphate + NADH => Glycerol 3-phosphate + NAD; catalysed by Glycerol-3-phosphate dehydrogenase [NAD(+)], cytoplasmic (Gpd1)
2. Octanoyl-CoA + Glycerol 3-phosphate => Coenzyme A + LysoPA(8:0/0:0); catalysed by Glycerol-3-phosphate acyltransferase (Gpam)
3. LysoPA(8:0/0:0) + Stearoyl-CoA => Coenzyme A + PA(8:0/18:0); catalysed by 1-Acyl-sn-glycerol-3-phosphate acyltransferase epsilon

Proteins
Glycerol-3-phosphate dehydrogenase [NAD(+)], cytoplasmic (Gpd1, P13707); Glycerol-3-phosphate dehydrogenase [NAD(+)], cytoplasmic (Gpd1, Q5DTS5); 1-Acyl-sn-glycerol-3-phosphate acyltransferase epsilon (Agpat5, Q9D1E8); 1-acyl-sn-glycerol-3-phosphate acyltransferase epsilon (Agpat5, Q8CGN6); Phosphatidate cytidylyltransferase 2 (Cds2, Q99L43); Phosphatidate cytidylyltransferase 2 (Cds2, Q6NSU1); CDP-diacylglycerol--glycerol-3-phosphate 3-phosphatidyltransferase, mitochondrial (Pgs1, Q8BHF7); CDP-diacylglycerol--glycerol-3-phosphate 3-phosphatidyltransferase, mitochondrial (Pgs1, Q8R4R7); Phosphatidylglycerophosphatase and protein-tyrosine phosphatase 1 (Ptpmt1, Q66GT5); Phosphatidylglycerophosphatase and protein-tyrosine phosphatase 1 (Ptpmt1, Q9D622); Glycerol-3-phosphate acyltransferase; Cardiolipin synthase

Genes in the diagram
Gpam, Crls1

Metabolites
Coenzyme A; Cytidine monophosphate; Cytidine triphosphate; Dihydroxyacetone phosphate; Glycerol 3-phosphate; Hydrogen Ion; LysoPA(8:0/0:0); NAD; NADH; Octanoyl-CoA; PA(8:0/18:0); PG(16:0/16:0); Phosphate; Pyrophosphate; Stearoyl-CoA; Water